filtered-Reactions.tbl (DriesClose/Validation-PaRMMoSaHN): inosine-5'-phosphate biosynthesis I
Organism: an organism or community that the file does not name
9 reactions and 5 genes.

reaction | equation | compartment | EC | gene rule | PMID
N6-(1,2-dicarboxyethyl)AMP AMP-lyase (fumarate-forming) | Adenylosuccinate <=> AMP + Fumarate | cytosol | 4.3.2.2 | MAHDIM_09255 | -
1-(5'-Phosphoribosyl)-5-amino-4-(N-succinocarboxamide)-imidazole AMP-lyase | SAICAR <=> H+ + Fumarate + AICAR | cytosol | 4.3.2.2 | MAHDIM_09255 | -
10-Formyltetrahydrofolate:5'-phosphoribosyl-5-amino-4-imidazolecarboxamide formyltransferase | 10-Formyltetrahydrofolate + AICAR <=> Tetrahydrofolate + FAICAR | cytosol | 2.1.2.3 | MAHDIM_08250 | -
IMP 1,2-hydrolase (decyclizing) | H2O + IMP <=> FAICAR | cytosol | 3.5.4.10 | MAHDIM_08250 | -
5-amino-1-(5-phospho-D-ribosyl)imidazole:carbon-dioxide ligase (ADP-forming) | ATP + H2CO3 + AIR => Phosphate + H+ + ADP + 5-phosphoribosyl-5-carboxyaminoimidazole | cytosol | 6.3.4.18 | MAHDIM_08220 | -
5-carboxyamino-1-(5-phospho-D-ribosyl)imidazole carboxymutase | 5-phosphoribosyl-5-carboxyaminoimidazole <=> 5'-Phosphoribosyl-4-carboxy-5-aminoimidazole | cytosol | 5.4.99.18 | MAHDIM_08225 | -
1-(5-Phosphoribosyl)-5-amino-4-carboxyimidazole:L-aspartate ligase (ADP-forming) | ATP + L-Aspartate + 5'-Phosphoribosyl-4-carboxy-5-aminoimidazole => Phosphate + H+ + ADP + SAICAR | cytosol | 6.3.2.6 | MAHDIM_08330 | -
NCAIR synthetase and NCAIR mutase | ATP + H2CO3 + AIR => Phosphate + H+ + ADP + 5'-Phosphoribosyl-4-carboxy-5-aminoimidazole | cytosol | 6.3.4.18 | MAHDIM_08220 | -
phosphoribosylaminoimidazole carboxylase (ATP-dependent) | H2O + CO2 + ATP + AIR => Phosphate + 2 H+ + ADP + 5'-Phosphoribosyl-4-carboxy-5-aminoimidazole | cytosol | 6.3.4.18 | MAHDIM_08220 | -